One subsystem of AGORA2 Escherichia coli PA10, a genome-scale metabolic model of Escherichia coli PA10, version 2.01: 3 reactions and 8 genes.

- 2 H+ + 2 superoxide => Hydrogen peroxide + O2 in the cytosol. Superoxide Dismutase (EC 1.15.1.1), encoded by ECPA10_RS26970 or ECPA10_RS12530 or (ECPA10_RS12480 or ECPA10_RS06740). KEGG R00275; MetaNetX MNXR104498.
- Hydrogen peroxide + Reduced thioredoxin => 2 H2O + Oxidized thioredoxin in the cytosol. hydrogen peroxide reductase (thioredoxin) (EC 1.11.1.7), encoded by ECPA10_RS26290. MetaNetX MNXR84323.
- 2 Hydrogen peroxide => 2 H2O + O2 in the cytosol. Hydrogen-Peroxide:Hydrogen-Peroxide Oxidoreductase Ec:1.11.1.6, encoded by ECPA10_RS13205 or ECPA10_RS06545 or ECPA10_RS27190. MetaNetX MNXR1045.

Subsystem: ROS detoxification